AGORA2 Variovorax paradoxus B4: Glycerophospholipid metabolism (part 1 of 2)
Organism: Variovorax paradoxus B4
180 reactions and 36 genes.

- 14-methyl-hexa-decanoyl-ACP + CoA <-> acyl carrier protein + fa12coa,Anteiso-C17:0 CoA Anteisoheptadecanoyl-CoA in the cytosol. 14-methyl-hexa-decanoyl-ACP[acyl-carrier-protein] transferase (EC 2.3.1.180), encoded by VAPA_RS07325 or VAPA_RS16175.
- 2-methylbutanoyl-CoA(4-) + acyl carrier protein <-> 2-methylbutanoyl-ACP,2-methylbutyryl-ACP + CoA in the cytosol. 2-methylbutanoyl-CoA[acyl-carrier-protein] transferase (EC 2.3.1.180), encoded by VAPA_RS16175 or VAPA_RS07325.
- 12-methyl-tetra-decanoyl-ACP + CoA <-> acyl carrier protein + fa4coa,Anteiso-C15:0 CoA Anteisopentadecanoyl-CoA in the cytosol. 12-methyl-tetra-decanoyl-ACP[acyl-carrier-protein] transferase (EC 2.3.1.180), encoded by VAPA_RS07325 or VAPA_RS16175.
- acyl carrier protein + isobutyryl-CoA(4-) <-> 2-methylpropionyl-ACP,isobutyryl-ACP + CoA in the cytosol. 2-methylpropionyl-CoA[acyl-carrier-protein] transferase (EC 2.3.1.180), encoded by VAPA_RS07325 or VAPA_RS16175.
- 14-methyl-pentadecanoyl-ACP + CoA <-> acyl carrier protein + fa6coa,Iso-C16:0 CoA Isohexadecanoyl-CoA in the cytosol. 14-methyl-pentadecanoyl-ACP[acyl-carrier-protein] transferase (EC 2.3.1.180), encoded by VAPA_RS16175 or VAPA_RS07325.
- 15-methyl-hexa-decanoyl-ACP + CoA <-> acyl carrier protein + fa11coa, Iso-C17:0 CoA Isoheptadecanoyl-CoA in the cytosol. 15-methyl-hexa-decanoyl-ACP[acyl-carrier-protein] transferase (EC 2.3.1.180), encoded by VAPA_RS07325 or VAPA_RS16175.
- 13-methyl-tetra-decanoyl-ACP + CoA <-> acyl carrier protein + fa3coa,Iso-C15:0 CoA Isopentadecanoyl-CoA in the cytosol. 13-methyl-tetra-decanoyl-ACP[acyl-carrier-protein] transferase (EC 2.3.1.180), encoded by VAPA_RS16175 or VAPA_RS07325.
- 12-methyl-tridecanoyl-ACP + CoA <-> acyl carrier protein + fa1coa,Iso-C14:0 CoA Isotetradecanoyl-CoA in the cytosol. 12-methyl-tridecanoyl-ACP[acyl-carrier-protein] transferase (EC 2.3.1.180), encoded by VAPA_RS07325 or VAPA_RS16175.
- acyl carrier protein + Isovaleryl-CoA <-> 3-methylbutanoyl-ACP,isovaleryl-ACP + CoA in the cytosol. 3-methylbutanoyl-CoA[acyl-carrier-protein] transferase (EC 2.3.1.180), encoded by VAPA_RS16175 or VAPA_RS07325.
- CoA + Palmitoyl-ACP (n-C16:0ACP) <-> acyl carrier protein + Palmitoyl-CoA (n-C16:0CoA) in the cytosol. hexadecanoyl-ACP[acyl-carrier-protein] transferase (EC 2.3.1.180), encoded by VAPA_RS16175 or VAPA_RS07325.
- CoA + Octadecanoyl-ACP (n-C18:0ACP) <-> acyl carrier protein + Stearoyl-CoA (n-C18:0CoA) in the cytosol. stearyl-ACP[acyl-carrier-protein] transferase (EC 2.3.1.180), encoded by VAPA_RS16175 or VAPA_RS07325.
- CoA + Myristoyl-ACP (n-C14:0ACP) <-> acyl carrier protein + Tetradecanoyl-CoA (n-C14:0CoA) in the cytosol. tetradecanoyl-ACP[acyl-carrier-protein] transferase (EC 2.3.1.180), encoded by VAPA_RS07325 or VAPA_RS16175.
- 1-tetradecanoyl-sn-glycerol 3-phosphate + Tetradecanoyl-CoA (n-C14:0CoA) -> CoA + 1,2-ditetradecanoyl-sn-glycerol 3-phosphate in the cytosol. myristoyl-1-acylglycerol-3-phosphate O-acyltransferase (EC 2.3.1.51), encoded by VAPA_RS23320 or VAPA_RS23580 or VAPA_RS04865.
- CTP + H+ + 1,2-ditetradecanoyl-sn-glycerol 3-phosphate -> CDP-1,2-ditetradecanoylglycerol + Diphosphate in the cytosol. CDP-diacylglycerol synthetase (n-C14:0) (EC 2.7.7.41), encoded by VAPA_RS23585 or VAPA_RS04860 or VAPA_RS14510.
- CDP-1,2-ditetradecanoylglycerol + Glycerol 3-phosphate -> CMP + H+ + Phosphatidylglycerophosphate (ditetradecanoyl, n-C14:0) in the cytosol. Phosphatidylglycerol synthase (n-C14:0) (EC 2.7.8.5), encoded by VAPA_RS09220 or VAPA_RS23560.
- H2O + Phosphatidylglycerophosphate (ditetradecanoyl, n-C14:0) -> Phosphatidylglycerol (ditetradecanoyl, n-C14:0) + phosphate in the cytosol. phosphatidylglycerol phosphate phosphatase (n-C14:0) (EC 3.1.3.27), encoded by VAPA_RS02815 or VAPA_RS24050.
- 2 Phosphatidylglycerol (ditetradecanoyl, n-C14:0) <-> cardiolipin (tetratetradecanoyl, n-C14:0) + Glycerol in the cytosol. myristoyl-cardiolipin synthase (EC 2.7.8.-), encoded by VAPA_RS00810 or VAPA_RS10515 or VAPA_RS09025 or VAPA_RS32355 or VAPA_RS02725 or VAPA_RS14270 or VAPA_RS05800 or VAPA_RS00060 or VAPA_RS24235 or VAPA_RS12230.
- 2 Phosphatidylglycerol (dihexadecanoyl, n-C16:0) <-> cardiolipin (tetrahexadecanoyl, n-C16:0) + Glycerol in the cytosol. palmitoyl-cardiolipin synthase (EC 2.7.8.-), encoded by VAPA_RS00810 or VAPA_RS32355 or VAPA_RS09025 or VAPA_RS10515 or VAPA_RS05800 or VAPA_RS00060 or VAPA_RS14270 or VAPA_RS02725 or VAPA_RS24235 or VAPA_RS12230.
- 2 Phosphatidylglycerol (dioctadecanoyl, n-C18:0) <-> cardiolipin (tetraoctadecanoyl, n-C18:0) + Glycerol in the cytosol. stearoyl-cardiolipin synthase (EC 2.7.8.-), encoded by VAPA_RS12230 or VAPA_RS24235 or VAPA_RS02725 or VAPA_RS05800 or VAPA_RS00060 or VAPA_RS14270 or VAPA_RS09025 or VAPA_RS10515 or VAPA_RS32355 or VAPA_RS00810.
- 2 Phosphatidylglycerol (12-methyl-tetradecanoyl, anteiso-C15) <-> cardiolipin (12-methyl-tetradecanoyl, anteiso-C15) + Glycerol in the cytosol. anteisopentadecanoyl-cardiolipin synthase (EC 2.7.8.-), encoded by VAPA_RS02725 or VAPA_RS14270 or VAPA_RS00060 or VAPA_RS05800 or VAPA_RS12230 or VAPA_RS24235 or VAPA_RS00810 or VAPA_RS10515 or VAPA_RS09025 or VAPA_RS32355.
- 2 Phosphatidylglycerol (14-methyl-hexadecanoyl, anteiso-C17) <-> cardiolipin (14-methyl-hexadecanoyl, anteiso-C17) + Glycerol in the cytosol. anteisoheptadecanoyl-cardiolipin synthase (EC 2.7.8.-), encoded by VAPA_RS24235 or VAPA_RS12230 or VAPA_RS05800 or VAPA_RS00060 or VAPA_RS14270 or VAPA_RS02725 or VAPA_RS32355 or VAPA_RS09025 or VAPA_RS10515 or VAPA_RS00810.
- 2 Phosphatidylglycerol (12-methyltridecanoyl, iso-C14) <-> cardiolipin (12-methyl-tridecanoyl, iso-C14) + Glycerol in the cytosol. isotetradecanoyl-cardiolipin synthase (EC 2.7.8.-), encoded by VAPA_RS00060 or VAPA_RS05800 or VAPA_RS14270 or VAPA_RS02725 or VAPA_RS24235 or VAPA_RS12230 or VAPA_RS00810 or VAPA_RS32355 or VAPA_RS10515 or VAPA_RS09025.
- 2 Phosphatidylglycerol (13-methyltetradecanoyl, iso-C15) <-> cardiolipin (13-methyl-tetradecanoyl, iso-C15) + Glycerol in the cytosol. isopentadecanoyl-cardiolipin synthase (EC 2.7.8.-), encoded by VAPA_RS12230 or VAPA_RS24235 or VAPA_RS02725 or VAPA_RS05800 or VAPA_RS14270 or VAPA_RS00060 or VAPA_RS10515 or VAPA_RS09025 or VAPA_RS32355 or VAPA_RS00810.
- 2 Phosphatidylglycerol (14-methylpentadecanoyl, iso-C16) <-> cardiolipin (14-methyl-pentadecanoyl, iso-C16) + Glycerol in the cytosol. isohexadecanoyl-cardiolipin synthase (EC 2.7.8.-), encoded by VAPA_RS05800 or VAPA_RS14270 or VAPA_RS00060 or VAPA_RS02725 or VAPA_RS24235 or VAPA_RS12230 or VAPA_RS00810 or VAPA_RS32355 or VAPA_RS10515 or VAPA_RS09025.
- 2 Phosphatidylglycerol (15-methyl-hexadecanoyl, iso-C17) <-> cardiolipin (15-methyl-hexadecanoyl, iso-C17) + Glycerol in the cytosol. isoheptadecanoyl-cardiolipin synthase (EC 2.7.8.-), encoded by VAPA_RS32355 or VAPA_RS10515 or VAPA_RS09025 or VAPA_RS00810 or VAPA_RS24235 or VAPA_RS12230 or VAPA_RS00060 or VAPA_RS05800 or VAPA_RS14270 or VAPA_RS02725.
- ATP + Glycerol -> ADP + Glycerol 3-phosphate + H+ in the cytosol. Glycerol Kinase (EC 2.7.1.30), encoded by VAPA_RS17235.
- Dodecanoyl-ACP (n-C12:0ACP) + Glycerol 3-phosphate -> 1-acyl-sn-glycerol 3-phosphate(2-) + acyl carrier protein in the cytosol. glycerol-3-phosphate acyltransferase (C12:0) (EC 2.3.1.15), encoded by VAPA_RS19265 and VAPA_RS07315.
- 1-acyl-sn-glycerol 3-phosphate(2-) + Dodecanoyl-ACP (n-C12:0ACP) -> acyl carrier protein + 1,2-didodecanoyl-sn-glycerol 3-phosphate in the cytosol. 1-tetradecanoyl-sn-glycerol 3-phosphate O-acyltransferase (n-C12:0) (EC 2.3.1.51), encoded by VAPA_RS04865 or VAPA_RS23580 or VAPA_RS23320.
- CTP + H+ + 1,2-didodecanoyl-sn-glycerol 3-phosphate -> CDP-1,2-didodecanoylglycerol + Diphosphate in the cytosol. CDP-diacylglycerol synthetase (n-C12:0) (EC 2.7.7.41), encoded by VAPA_RS23585 or VAPA_RS14510 or VAPA_RS04860.
- CDP-1,2-didodecanoylglycerol + Glycerol 3-phosphate -> CMP + H+ + Phosphatidylglycerophosphate (didodecanoyl, n-C12:0) in the cytosol. Phosphatidylglycerol synthase (n-C12:0) (EC 2.7.8.5), encoded by VAPA_RS09220 or VAPA_RS23560.
- H2O + Phosphatidylglycerophosphate (didodecanoyl, n-C12:0) -> Phosphatidylglycerol (didodecanoyl, n-C12:0) + phosphate in the cytosol. phosphatidylglycerol phosphate phosphatase (n-C14:0) (EC 3.1.3.27), encoded by VAPA_RS02815 or VAPA_RS24050.
- CDP-1,2-didodecanoylglycerol + L-serine -> CMP + H+ + phosphatidylserine (didodecanoyl, n-C12:0) in the cytosol. Phosphatidylserine syntase (n-C12:0) (EC 2.7.8.8), encoded by VAPA_RS12360 or VAPA_RS16450.
- H+ + phosphatidylserine (didodecanoyl, n-C12:0) -> CO2 + phosphatidylethanolamine (didodecanoyl, n-C12:0) in the cytosol. Phosphatidylserine decarboxylase (n-C12:0) (EC 4.1.1.65), encoded by VAPA_RS08900.
- 1-acyl-sn-glycerol 3-phosphate(2-) + H2O -> laurate + Glycerol 3-phosphate + H+ in the cytosol. Lysophospholipase L1 (2-acylglycerophosphotidate, n-C12:0) (EC 3.1.1.5), encoded by VAPA_RS26970.
- Glycerol 3-phosphate + Myristoyl-ACP (n-C14:0ACP) -> 1-tetradecanoyl-sn-glycerol 3-phosphate + acyl carrier protein in the cytosol. glycerol-3-phosphate acyltransferase (C14:0) (EC 2.3.1.15), encoded by VAPA_RS19265 and VAPA_RS07315.
- 1-tetradecanoyl-sn-glycerol 3-phosphate + Myristoyl-ACP (n-C14:0ACP) -> acyl carrier protein + 1,2-ditetradecanoyl-sn-glycerol 3-phosphate in the cytosol. 1-tetradecanoyl-sn-glycerol 3-phosphate O-acyltransferase (n-C14:0) (EC 2.3.1.51), encoded by VAPA_RS23320 or VAPA_RS04865 or VAPA_RS23580.
- 1-tetradecanoyl-sn-glycerol 3-phosphate + H2O -> Glycerol 3-phosphate + H+ + tetradecanoate (n-C14:0) in the cytosol. Lysophospholipase L1 (2-acylglycerophosphotidate, n-C14:0) (EC 3.1.1.5), encoded by VAPA_RS26970.
- Glycerol 3-phosphate + cis-tetradec-7-enoyl-[acyl-carrier protein] (n-C14:1) -> 1-tetradec-7-enoyl-sn-glycerol 3-phosphate + acyl carrier protein in the cytosol. glycerol-3-phosphate acyltransferase (C14:1) (EC 2.3.1.15), encoded by VAPA_RS19265 and VAPA_RS07315.
- 1-tetradec-7-enoyl-sn-glycerol 3-phosphate + cis-tetradec-7-enoyl-[acyl-carrier protein] (n-C14:1) -> acyl carrier protein + 1,2-ditetradec-7-enoyl-sn-glycerol 3-phosphate in the cytosol. 1-tetradec-7-enoyl-sn-glycerol 3-phosphate O-acyltransferase (n-C14:1) (EC 2.3.1.51), encoded by VAPA_RS23320 or VAPA_RS23580 or VAPA_RS04865.
- CTP + H+ + 1,2-ditetradec-7-enoyl-sn-glycerol 3-phosphate -> CDP-1,2-ditetradec-7-enoylglycerol + Diphosphate in the cytosol. CDP-diacylglycerol synthetase (n-C14:1) (EC 2.7.7.41), encoded by VAPA_RS04860 or VAPA_RS14510 or VAPA_RS23585.
- CDP-1,2-ditetradec-7-enoylglycerol + Glycerol 3-phosphate -> CMP + H+ + Phosphatidylglycerophosphate (ditetradec-7-enoyl, n-C14:1) in the cytosol. Phosphatidylglycerol synthase (n-C14:1) (EC 2.7.8.5), encoded by VAPA_RS23560 or VAPA_RS09220.
- H2O + Phosphatidylglycerophosphate (ditetradec-7-enoyl, n-C14:1) -> Phosphatidylglycerol (ditetradec-7-enoyl, n-C14:1) + phosphate in the cytosol. phosphatidylglycerol phosphate phosphatase (n-C14:1) (EC 3.1.3.27), encoded by VAPA_RS02815 or VAPA_RS24050.
- CDP-1,2-ditetradec-7-enoylglycerol + L-serine -> CMP + H+ + phosphatidylserine (ditetradec-7-enoyl, n-C14:1) in the cytosol. Phosphatidylserine syntase (n-C14:1) (EC 2.7.8.8), encoded by VAPA_RS12360 or VAPA_RS16450.
- H+ + phosphatidylserine (ditetradec-7-enoyl, n-C14:1) -> CO2 + phosphatidylethanolamine (ditetradec-7-enoyl, n-C14:1) in the cytosol. Phosphatidylserine decarboxylase (n-C14:1) (EC 4.1.1.65), encoded by VAPA_RS08900.
- 1-tetradec-7-enoyl-sn-glycerol 3-phosphate + H2O -> Glycerol 3-phosphate + H+ + tetradecenoate (n-C14:1) in the cytosol. Lysophospholipase L1 (2-acylglycerophosphotidate, n-C14:1) (EC 3.1.1.5), encoded by VAPA_RS26970.
- Glycerol 3-phosphate + Palmitoyl-ACP (n-C16:0ACP) -> 1-hexadecanoyl-sn-glycerol 3-phosphate + acyl carrier protein in the cytosol. glycerol-3-phosphate acyltransferase (C16:0) (EC 2.3.1.15), encoded by VAPA_RS07315 and VAPA_RS19265.
- 1-hexadecanoyl-sn-glycerol 3-phosphate + Palmitoyl-CoA (n-C16:0CoA) -> CoA + 1,2-dihexadecanoyl-sn-glycerol 3-phosphate in the cytosol. palmitoyl-1-acylglycerol-3-phosphate O-acyltransferase (EC 2.3.1.51), encoded by VAPA_RS23320 or VAPA_RS04865 or VAPA_RS23580.
- CTP + H+ + 1,2-dihexadecanoyl-sn-glycerol 3-phosphate -> CDP-1,2-dihexadecanoylglycerol + Diphosphate in the cytosol. CDP-diacylglycerol synthetase (n-C16:0) (EC 2.7.7.41), encoded by VAPA_RS14510 or VAPA_RS04860 or VAPA_RS23585.
- CDP-1,2-dihexadecanoylglycerol + Glycerol 3-phosphate -> CMP + H+ + Phosphatidylglycerophosphate (dihexadecanoyl, n-C16:0) in the cytosol. Phosphatidylglycerol synthase (n-C16:0) (EC 2.7.8.5), encoded by VAPA_RS09220 or VAPA_RS23560.
- H2O + Phosphatidylglycerophosphate (dihexadecanoyl, n-C16:0) -> Phosphatidylglycerol (dihexadecanoyl, n-C16:0) + phosphate in the cytosol. phosphatidylglycerol phosphate phosphatase (n-C16:0) (EC 3.1.3.27), encoded by VAPA_RS02815 or VAPA_RS24050.
- CDP-1,2-dihexadecanoylglycerol + L-serine -> CMP + H+ + phosphatidylserine (dihexadecanoyl, n-C16:0) in the cytosol. Phosphatidylserine syntase (n-C16:0) (EC 2.7.8.8), encoded by VAPA_RS12360 or VAPA_RS16450.
- H+ + phosphatidylserine (dihexadecanoyl, n-C16:0) -> CO2 + phosphatidylethanolamine (dihexadecanoyl, n-C16:0) in the cytosol. Phosphatidylserine decarboxylase (n-C16:0) (EC 4.1.1.65), encoded by VAPA_RS08900.
- 1-hexadecanoyl-sn-glycerol 3-phosphate + Palmitoyl-ACP (n-C16:0ACP) -> acyl carrier protein + 1,2-dihexadecanoyl-sn-glycerol 3-phosphate in the cytosol. 1-hexadecanoyl-sn-glycerol 3-phosphate O-acyltransferase (n-C16:0) (EC 2.3.1.51), encoded by VAPA_RS23320 or VAPA_RS23580 or VAPA_RS04865.
- 1-hexadecanoyl-sn-glycerol 3-phosphate + H2O -> Glycerol 3-phosphate + H+ + Hexadecanoate (n-C16:0) in the cytosol. Lysophospholipase L1 (2-acylglycerophosphotidate, n-C16:0) (EC 3.1.1.5), encoded by VAPA_RS26970.
- Glycerol 3-phosphate + cis-hexadec-9-enoyl-[acyl-carrier protein] (n-C16:1) -> 1-hexadec-9-enoyl-sn-glycerol 3-phosphate + acyl carrier protein in the cytosol. glycerol-3-phosphate acyltransferase (C16:1) (EC 2.3.1.15), encoded by VAPA_RS19265 and VAPA_RS07315.
- 1-hexadec-9-enoyl-sn-glycerol 3-phosphate + cis-hexadec-9-enoyl-[acyl-carrier protein] (n-C16:1) -> acyl carrier protein + 1,2-dihexadec-9-enoyl-sn-glycerol 3-phosphate in the cytosol. 1-hexadec-7-enoyl-sn-glycerol 3-phosphate O-acyltransferase (n-C16:1) (EC 2.3.1.51), encoded by VAPA_RS23320 or VAPA_RS23580 or VAPA_RS04865.
- CTP + H+ + 1,2-dihexadec-9-enoyl-sn-glycerol 3-phosphate -> CDP-1,2-dihexadec-9-enoylglycerol + Diphosphate in the cytosol. CDP-diacylglycerol synthetase (n-C16:1) (EC 2.7.7.41), encoded by VAPA_RS14510 or VAPA_RS04860 or VAPA_RS23585.
- CDP-1,2-dihexadec-9-enoylglycerol + Glycerol 3-phosphate -> CMP + H+ + Phosphatidylglycerophosphate (dihexadec-9-enoyl, n-C16:1) in the cytosol. Phosphatidylglycerol synthase (n-C16:1) (EC 2.7.8.5), encoded by VAPA_RS23560 or VAPA_RS09220.
- H2O + Phosphatidylglycerophosphate (dihexadec-9-enoyl, n-C16:1) -> Phosphatidylglycerol (dihexadec-9-enoyl, n-C16:1) + phosphate in the cytosol. phosphatidylglycerol phosphate phosphatase (n-C16:1) (EC 3.1.3.27), encoded by VAPA_RS02815 or VAPA_RS24050.
- CDP-1,2-dihexadec-9-enoylglycerol + L-serine -> CMP + H+ + phosphatidylserine (dihexadec-9-enoyl, n-C16:1) in the cytosol. Phosphatidylserine syntase (n-C16:1) (EC 2.7.8.8), encoded by VAPA_RS12360 or VAPA_RS16450.
- H+ + phosphatidylserine (dihexadec-9-enoyl, n-C16:1) -> CO2 + phosphatidylethanolamine (dihexadec-9enoyl, n-C16:1) in the cytosol. Phosphatidylserine decarboxylase (n-C16:1) (EC 4.1.1.65), encoded by VAPA_RS08900.
- 1-hexadec-9-enoyl-sn-glycerol 3-phosphate + H2O -> Glycerol 3-phosphate + H+ + Hexadecenoate (n-C16:1) in the cytosol. Lysophospholipase L1 (2-acylglycerophosphotidate, n-C16:1) (EC 3.1.1.5), encoded by VAPA_RS26970.
- Glycerol 3-phosphate + Octadecanoyl-ACP (n-C18:0ACP) -> 1-octadecanoyl-sn-glycerol 3-phosphate + acyl carrier protein in the cytosol. glycerol-3-phosphate acyltransferase (C18:0) (EC 2.3.1.15), encoded by VAPA_RS07315 and VAPA_RS19265.
- 1-octadecanoyl-sn-glycerol 3-phosphate + Stearoyl-CoA (n-C18:0CoA) -> CoA + 1,2-dioctadecanoyl-sn-glycerol 3-phosphate in the cytosol. stearoyl-1-acylglycerol-3-phosphate O-acyltransferase (EC 2.3.1.51), encoded by VAPA_RS23320 or VAPA_RS04865 or VAPA_RS23580.
- CTP + H+ + 1,2-dioctadecanoyl-sn-glycerol 3-phosphate -> CDP-1,2-dioctadecanoylglycerol + Diphosphate in the cytosol. CDP-diacylglycerol synthetase (n-C18:0) (EC 2.7.7.41), encoded by VAPA_RS04860 or VAPA_RS14510 or VAPA_RS23585.
- CDP-1,2-dioctadecanoylglycerol + Glycerol 3-phosphate -> CMP + H+ + Phosphatidylglycerophosphate (dioctadecanoyl, n-C18:0) in the cytosol. Phosphatidylglycerol synthase (n-C18:0) (EC 2.7.8.5), encoded by VAPA_RS23560 or VAPA_RS09220.
- H2O + Phosphatidylglycerophosphate (dioctadecanoyl, n-C18:0) -> Phosphatidylglycerol (dioctadecanoyl, n-C18:0) + phosphate in the cytosol. phosphatidylglycerol phosphate phosphatase (n-C18:0) (EC 3.1.3.27), encoded by VAPA_RS02815 or VAPA_RS24050.
- CDP-1,2-dioctadecanoylglycerol + L-serine -> CMP + H+ + phosphatidylserine (dioctadecanoyl, n-C18:0) in the cytosol. Phosphatidylserine syntase (n-C18:0) (EC 2.7.8.8), encoded by VAPA_RS16450 or VAPA_RS12360.
- H+ + phosphatidylserine (dioctadecanoyl, n-C18:0) -> CO2 + phosphatidylethanolamine (dioctadecanoyl, n-C18:0) in the cytosol. Phosphatidylserine decarboxylase (n-C18:0) (EC 4.1.1.65), encoded by VAPA_RS08900.
- 1-octadecanoyl-sn-glycerol 3-phosphate + Octadecanoyl-ACP (n-C18:0ACP) -> acyl carrier protein + 1,2-dioctadecanoyl-sn-glycerol 3-phosphate in the cytosol. 1-octadecanoyl-sn-glycerol 3-phosphate O-acyltransferase (n-C18:0) (EC 2.3.1.51), encoded by VAPA_RS04865 or VAPA_RS23580 or VAPA_RS23320.
- 1-octadecanoyl-sn-glycerol 3-phosphate + H2O -> Glycerol 3-phosphate + H+ + octadecanoate (n-C18:0) in the cytosol. Lysophospholipase L1 (2-acylglycerophosphotidate, n-C18:0) (EC 3.1.1.5), encoded by VAPA_RS26970.
- Glycerol 3-phosphate + cis-octadec-11-enoyl-[acyl-carrier protein] (n-C18:1) -> 1-octadec-11-enoyl-sn-glycerol 3-phosphate + acyl carrier protein in the cytosol. glycerol-3-phosphate acyltransferase (C18:1) (EC 2.3.1.15), encoded by VAPA_RS19265 and VAPA_RS07315.
- 1-octadec-11-enoyl-sn-glycerol 3-phosphate + cis-octadec-11-enoyl-[acyl-carrier protein] (n-C18:1) -> acyl carrier protein + 1,2-dioctadec-11-enoyl-sn-glycerol 3-phosphate in the cytosol. 1-octadec-7-enoyl-sn-glycerol 3-phosphate O-acyltransferase (n-C18:1) (EC 2.3.1.51), encoded by VAPA_RS23580 or VAPA_RS04865 or VAPA_RS23320.
- CTP + H+ + 1,2-dioctadec-11-enoyl-sn-glycerol 3-phosphate -> CDP-1,2-dioctadec-11-enoylglycerol + Diphosphate in the cytosol. CDP-diacylglycerol synthetase (n-C18:1) (EC 2.7.7.41), encoded by VAPA_RS23585 or VAPA_RS14510 or VAPA_RS04860.
- CDP-1,2-dioctadec-11-enoylglycerol + Glycerol 3-phosphate -> CMP + H+ + Phosphatidylglycerophosphate (dioctadec-11-enoyl, n-C18:1) in the cytosol. Phosphatidylglycerol synthase (n-C18:1) (EC 2.7.8.5), encoded by VAPA_RS09220 or VAPA_RS23560.
- H2O + Phosphatidylglycerophosphate (dioctadec-11-enoyl, n-C18:1) -> Phosphatidylglycerol (dioctadec-11-enoyl, n-C18:1) + phosphate in the cytosol. phosphatidylglycerol phosphate phosphatase (n-C18:1) (EC 3.1.3.27), encoded by VAPA_RS02815 or VAPA_RS24050.
- CDP-1,2-dioctadec-11-enoylglycerol + L-serine -> CMP + H+ + phosphatidylserine (dioctadec-11-enoyl, n-C18:1) in the cytosol. Phosphatidylserine syntase (n-C18:1) (EC 2.7.8.8), encoded by VAPA_RS16450 or VAPA_RS12360.
- H+ + phosphatidylserine (dioctadec-11-enoyl, n-C18:1) -> CO2 + phosphatidylethanolamine (dioctadec-11-enoyl, n-C18:1) in the cytosol. Phosphatidylserine decarboxylase (n-C18:1) (EC 4.1.1.65), encoded by VAPA_RS08900.
- 1-octadec-11-enoyl-sn-glycerol 3-phosphate + H2O -> Glycerol 3-phosphate + H+ + octadecenoate (n-C18:1) in the cytosol. Lysophospholipase L1 (2-acylglycerophosphotidate, n-C18:1) (EC 3.1.1.5), encoded by VAPA_RS26970.
- fa4coa,Anteiso-C15:0 CoA Anteisopentadecanoyl-CoA + Glycerol 3-phosphate + H+ -> 1-anteisopentadecanoyl-sn-glycerol 3-phosphate (12-methyl-tetradecanoyl, anteiso-C15) + CoA in the cytosol. anteisopentadecanoyl-glycerol-3-phosphate O-acyltransferase (EC 2.3.1.15), encoded by VAPA_RS07315 and VAPA_RS19265.
- 1-anteisopentadecanoyl-sn-glycerol 3-phosphate (12-methyl-tetradecanoyl, anteiso-C15) + fa4coa,Anteiso-C15:0 CoA Anteisopentadecanoyl-CoA -> CoA + H+ + 1,2-dianteisopentadecanoyl-sn-glycerol 3-phosphate (12-methyl-tetradecanoyl, anteiso-C15) in the cytosol. anteisopentadecanoyl-1-acylglycerol-3-phosphate O-acyltransferase (EC 2.3.1.51), encoded by VAPA_RS04865 or VAPA_RS23580 or VAPA_RS23320.
- CTP + H+ + 1,2-dianteisopentadecanoyl-sn-glycerol 3-phosphate (12-methyl-tetradecanoyl, anteiso-C15) -> CDP-1,2-dianteisopentadecanoylglycerol (12-methyl-tetradecanoyl, anteiso-C15) + Diphosphate in the cytosol. anteisopentadecanoyl-phosphatidate cytidylyltransferase (EC 2.7.7.41), encoded by VAPA_RS14510 or VAPA_RS04860 or VAPA_RS23585.
- CDP-1,2-dianteisopentadecanoylglycerol (12-methyl-tetradecanoyl, anteiso-C15) + Glycerol 3-phosphate -> CMP + H+ + Phosphatidylglycerophosphate (12-methyl-tetradecanoyl, anteiso-C15) in the cytosol. anteisopentadecanoyl-CDPdiacylglycerolsn-glycerol-3-phosphate 3-phosphatidyltransferase (EC 2.7.8.5), encoded by VAPA_RS09220 or VAPA_RS23560.
- H2O + Phosphatidylglycerophosphate (12-methyl-tetradecanoyl, anteiso-C15) -> Phosphatidylglycerol (12-methyl-tetradecanoyl, anteiso-C15) + phosphate in the cytosol. anteisopentadecanoyl-Phosphatidylglycerophosphate phosphohydrolase (EC 3.1.3.27), encoded by VAPA_RS02815 or VAPA_RS24050.
- CDP-1,2-dianteisopentadecanoylglycerol (12-methyl-tetradecanoyl, anteiso-C15) + L-serine -> CMP + H+ + Phosphatidylserine (12-methyl-tetradecanoyl, anteiso-C15) in the cytosol. anteisopentadecanoyl-CDPdiacylglycerol-serine O-phosphatidyltransferase (EC 2.7.8.8), encoded by VAPA_RS12360 or VAPA_RS16450.
- H+ + Phosphatidylserine (12-methyl-tetradecanoyl, anteiso-C15) -> CO2 + Phosphatidylethanolamine (12-methyl-tetradecanoyl, anteiso-C15) in the cytosol. anteisopentadecanoyl-phosphatidylserine decarboxylase (EC 4.1.1.65), encoded by VAPA_RS08900.
- fa12coa,Anteiso-C17:0 CoA Anteisoheptadecanoyl-CoA + Glycerol 3-phosphate -> 1-anteisoheptadecanoyl-sn-glycerol 3-phosphate (14-methyl-hexadecanoyl, anteiso-C17) + CoA in the cytosol. anteisoheptadecanoyl-glycerol-3-phosphate O-acyltransferase (EC 2.3.1.15), encoded by VAPA_RS07315 and VAPA_RS19265.
- 1-anteisoheptadecanoyl-sn-glycerol 3-phosphate (14-methyl-hexadecanoyl, anteiso-C17) + fa12coa,Anteiso-C17:0 CoA Anteisoheptadecanoyl-CoA -> CoA + 1,2-dianteisoheptadecanoyl-sn-glycerol 3-phosphate (14-methyl-hexadecanoyl, anteiso-C17) in the cytosol. anteisoheptadecanoyl-1-acylglycerol-3-phosphate O-acyltransferase (EC 2.3.1.51), encoded by VAPA_RS04865 or VAPA_RS23580 or VAPA_RS23320.
- CTP + H+ + 1,2-dianteisoheptadecanoyl-sn-glycerol 3-phosphate (14-methyl-hexadecanoyl, anteiso-C17) -> CDP-1,2-dianteisoheptadecanoylglycerol (14-methyl-hexadecanoyl, anteiso-C17) + Diphosphate in the cytosol. anteisoheptadecanoyl-phosphatidate cytidylyltransferase (EC 2.7.7.41), encoded by VAPA_RS23585 or VAPA_RS14510 or VAPA_RS04860.